One subsystem of AGORA2 Staphylococcus aureus M1367, a genome-scale metabolic model of Staphylococcus aureus M1367, version 2.01: 124 reactions and 11 genes.

1. 2-methylpropionyl-ACPmalonyl-[acyl-carrier-protein] C-acyltransferase (decarboxylating), EC 2.3.1.41
   2-methylpropionyl-ACP,isobutyryl-ACP + H+ + Malonyl-[acyl-carrier protein] => 4-methyl-3-oxo-pentanoyl-ACP + acyl carrier protein + CO2  (cytosol)
   Genes: U7Y_RS06290 and U7Y_RS06285

2. 4-methyl-3-oxo-pentanoyl-ACPNADP+ oxidoreductase, EC 1.1.1.100
   4-methyl-3-oxo-pentanoyl-ACP + H+ + NADPH <=> 4-methyl-3-hydroxy-pentanoyl-ACP + NADP+  (cytosol)
   Genes: U7Y_RS07500

3. 3-methylbutanoyl-ACPmalonyl-[acyl-carrier-protein] C-acyltransferase (decarboxylating), EC 2.3.1.41
   3-methylbutanoyl-ACP,isovaleryl-ACP + H+ + Malonyl-[acyl-carrier protein] => 5-methyl-3-oxo-hexanoyl-ACP + acyl carrier protein + CO2  (cytosol)
   Genes: U7Y_RS06290 and U7Y_RS06285

4. 5-methyl-3-oxo-hexanoyl-ACPNADP+ oxidoreductase, EC 1.1.1.100
   5-methyl-3-oxo-hexanoyl-ACP + H+ + NADPH <=> 5-methyl-3-hydroxy-hexanoyl-ACP + NADP+  (cytosol)
   Genes: U7Y_RS07500

5. 5-methyl-3-hydroxy-hexanoyl-ACP hydro-lyase, EC 4.2.1.59
   5-methyl-3-hydroxy-hexanoyl-ACP => 5-methyl-trans-hex-2-enoyl-ACP + H2O  (cytosol)

6. 5-methyl-trans-hex-2-enoyl-ACPNAD+ oxidoreductase (A-specific), EC 1.3.1.9
   5-methyl-trans-hex-2-enoyl-ACP + H+ + NADH => 5-methyl-hexanoyl-ACP + NAD+  (cytosol)
   Genes: U7Y_RS06420

7. 5-methyl-hexanoyl-ACPmalonyl-[acyl-carrier-protein] C-acyltransferase (decarboxylating), EC 2.3.1.41
   5-methyl-hexanoyl-ACP + H+ + Malonyl-[acyl-carrier protein] => 7-methyl-3-oxo-octanoyl-ACP + acyl carrier protein + CO2  (cytosol)
   Genes: U7Y_RS06285 and U7Y_RS06290

8. 7-methyl-3-oxo-octanoyl-ACPNADP+ oxidoreductase, EC 1.1.1.100
   7-methyl-3-oxo-octanoyl-ACP + H+ + NADPH <=> 7-methyl-3-hydroxy-octanoyl-ACP + NADP+  (cytosol)
   Genes: U7Y_RS07500

9. 7-methyl-3-hydroxy-octanoyl-ACP hydro-lyase, EC 4.2.1.59
   7-methyl-3-hydroxy-octanoyl-ACP => 7-methyl-trans-oct-2-enoyl-ACP + H2O  (cytosol)

10. 7-methyl-trans-oct-2-enoyl-ACPNAD+ oxidoreductase (A-specific), EC 1.3.1.9
   7-methyl-trans-oct-2-enoyl-ACP + H+ + NADH => 7-methyl-octanoyl-ACP + NAD+  (cytosol)
   Genes: U7Y_RS06420

11. 7-methyl-octanoyl-ACPmalonyl-[acyl-carrier-protein] C-acyltransferase (decarboxylating), EC 2.3.1.41
   7-methyl-octanoyl-ACP + H+ + Malonyl-[acyl-carrier protein] => 9-methyl-3-oxo-decanoyl-ACP + acyl carrier protein + CO2  (cytosol)
   Genes: U7Y_RS06290 and U7Y_RS06285

12. 9-methyl-3-oxo-decanoyl-ACPNADP+ oxidoreductase, EC 1.1.1.100
   9-methyl-3-oxo-decanoyl-ACP + H+ + NADPH <=> 9-methyl-3-hydroxy-decanoyl-ACP + NADP+  (cytosol)
   Genes: U7Y_RS07500

13. 9-methyl-3-hydroxy-decanoyl-ACP hydro-lyase, EC 4.2.1.59
   9-methyl-3-hydroxy-decanoyl-ACP => 9-methyl-trans-dec-2-enoyl-ACP + H2O  (cytosol)

14. 9-methyl-trans-dec-2-enoyl-ACPNAD+ oxidoreductase (A-specific), EC 1.3.1.9
   9-methyl-trans-dec-2-enoyl-ACP + H+ + NADH => 9-methyl-decanoyl-ACP + NAD+  (cytosol)
   Genes: U7Y_RS06420

15. 9-methyl-decanoyl-ACPmalonyl-[acyl-carrier-protein] C-acyltransferase (decarboxylating), EC 2.3.1.41
   9-methyl-decanoyl-ACP + H+ + Malonyl-[acyl-carrier protein] => 11-methyl-3-oxo-dodecanoyl-ACP + acyl carrier protein + CO2  (cytosol)
   Genes: U7Y_RS06290 and U7Y_RS06285

16. 11-methyl-3-oxo-dodecanoyl-ACPNADP+ oxidoreductase, EC 1.1.1.100
   11-methyl-3-oxo-dodecanoyl-ACP + H+ + NADPH <=> 11-methyl-3-hydroxy-dodecanoyl-ACP + NADP+  (cytosol)
   Genes: U7Y_RS07500

17. 11-methyl-3-hydroxy-dodecanoyl-ACP hydro-lyase, EC 4.2.1.59
   11-methyl-3-hydroxy-dodecanoyl-ACP => 11-methyl-trans-dodec-2-enoyl-ACP + H2O  (cytosol)

18. 11-methyl-trans-dodec-2-enoyl-ACPNAD+ oxidoreductase (A-specific), EC 1.3.1.9
   11-methyl-trans-dodec-2-enoyl-ACP + H+ + NADH => 11-methyl-dodecanoyl-ACP + NAD+  (cytosol)
   Genes: U7Y_RS06420

19. 11-methyl-dodecanoyl-ACPmalonyl-[acyl-carrier-protein] C-acyltransferase (decarboxylating), EC 2.3.1.41
   11-methyl-dodecanoyl-ACP + H+ + Malonyl-[acyl-carrier protein] => 13-methyl-3-oxo-tetra-decanoyl-ACP + acyl carrier protein + CO2  (cytosol)
   Genes: U7Y_RS06290 and U7Y_RS06285

20. 13-methyl-3-oxo-tetra-decanoyl-ACPNADP+ oxidoreductase, EC 1.1.1.100
   13-methyl-3-oxo-tetra-decanoyl-ACP + H+ + NADPH <=> 13-methyl-3-hydroxy-tetra-decanoyl-ACP + NADP+  (cytosol)
   Genes: U7Y_RS07500

21. 13-methyl-3-hydroxy-tetra-decanoyl-ACP hydro-lyase, EC 4.2.1.59
   13-methyl-3-hydroxy-tetra-decanoyl-ACP => 13-methyl-trans-tetra-dec-2-enoyl-ACP + H2O  (cytosol)

22. 13-methyl-trans-tetra-dec-2-enoyl-ACPNAD+ oxidoreductase (A-specific), EC 1.3.1.9
   13-methyl-trans-tetra-dec-2-enoyl-ACP + H+ + NADH => 13-methyl-tetra-decanoyl-ACP + NAD+  (cytosol)
   Genes: U7Y_RS06420

23. 13-methyl-tetra-decanoyl-ACPmalonyl-[acyl-carrier-protein] C-acyltransferase (decarboxylating), EC 2.3.1.41
   13-methyl-tetra-decanoyl-ACP + H+ + Malonyl-[acyl-carrier protein] => 15-methyl-3-oxo-hexa-decanoyl-ACP + acyl carrier protein + CO2  (cytosol)
   Genes: U7Y_RS06285 and U7Y_RS06290

24. 15-methyl-3-oxo-hexa-decanoyl-ACPNADP+ oxidoreductase, EC 1.1.1.100
   15-methyl-3-oxo-hexa-decanoyl-ACP + H+ + NADPH <=> 15-methyl-3-hydroxy-hexa-decanoyl-ACP + NADP+  (cytosol)
   Genes: U7Y_RS07500

25. 15-methyl-3-hydroxy-hexa-decanoyl-ACP hydro-lyase, EC 4.2.1.59
   15-methyl-3-hydroxy-hexa-decanoyl-ACP => 15-methyl-trans-hexa-dec-2-enoyl-ACP + H2O  (cytosol)

26. 15-methyl-trans-hexa-dec-2-enoyl-ACPNAD+ oxidoreductase (A-specific), EC 1.3.1.9
   15-methyl-trans-hexa-dec-2-enoyl-ACP + H+ + NADH => 15-methyl-hexa-decanoyl-ACP + NAD+  (cytosol)
   Genes: U7Y_RS06420

27. 4-methyl-3-oxo-hexanoyl-ACPmalonyl-[acyl-carrier-protein] C-acyltransferase (decarboxylating), EC 2.3.1.41
   2-methylbutanoyl-ACP,2-methylbutyryl-ACP + H+ + Malonyl-[acyl-carrier protein] => 4-methyl-3-oxo-hexanoyl-ACP + acyl carrier protein + CO2  (cytosol)
   Genes: U7Y_RS06285 and U7Y_RS06290

28. 4-methyl-3-oxo-hexanoyl-ACPNADP+ oxidoreductase, EC 1.1.1.100
   4-methyl-3-oxo-hexanoyl-ACP + H+ + NADPH <=> 4-methyl-3-hydroxy-hexanoyl-ACP + NADP+  (cytosol)
   Genes: U7Y_RS07500

29. 4-methyl-3-hydroxy-hexanoyl-ACP hydro-lyase, EC 4.2.1.59
   4-methyl-3-hydroxy-hexanoyl-ACP => 4-methyl-trans-hex-2-enoyl-ACP + H2O  (cytosol)

30. 4-methyl-trans-hex-2-enoyl-ACPNAD+ oxidoreductase (A-specific), EC 1.3.1.9
   4-methyl-trans-hex-2-enoyl-ACP + H+ + NADH => 4-methyl-hexanoyl-ACP + NAD+  (cytosol)
   Genes: U7Y_RS06420

31. 4-methyl-hexanoyl-ACPmalonyl-[acyl-carrier-protein] C-acyltransferase (decarboxylating), EC 2.3.1.41
   4-methyl-hexanoyl-ACP + H+ + Malonyl-[acyl-carrier protein] => 6-methyl-3-oxo-octanoyl-ACP + acyl carrier protein + CO2  (cytosol)
   Genes: U7Y_RS06285 and U7Y_RS06290

32. 6-methyl-3-oxo-octanoyl-ACPNADP+ oxidoreductase, EC 1.1.1.100
   6-methyl-3-oxo-octanoyl-ACP + H+ + NADPH <=> 6-methyl-3-hydroxy-octanoyl-ACP + NADP+  (cytosol)
   Genes: U7Y_RS07500

33. 6-methyl-3-hydroxy-octanoyl-ACP hydro-lyase, EC 4.2.1.59
   6-methyl-3-hydroxy-octanoyl-ACP => 6-methyl-trans-oct-2-enoyl-ACP + H2O  (cytosol)

34. 6-methyl-trans-oct-2-enoyl-ACPNAD+ oxidoreductase (A-specific), EC 1.3.1.9
   6-methyl-trans-oct-2-enoyl-ACP + H+ + NADH => 6-methyl-octanoyl-ACP + NAD+  (cytosol)
   Genes: U7Y_RS06420

35. 6-methyl-octanoyl-ACPmalonyl-[acyl-carrier-protein] C-acyltransferase (decarboxylating), EC 2.3.1.41
   6-methyl-octanoyl-ACP + H+ + Malonyl-[acyl-carrier protein] => 8-methyl-3-oxo-decanoyl-ACP + acyl carrier protein + CO2  (cytosol)
   Genes: U7Y_RS06285 and U7Y_RS06290

36. 8-methyl-3-oxo-decanoyl-ACPNADP+ oxidoreductase, EC 1.1.1.100
   8-methyl-3-oxo-decanoyl-ACP + H+ + NADPH <=> 8-methyl-3-hydroxy-decanoyl-ACP + NADP+  (cytosol)
   Genes: U7Y_RS07500

37. 8-methyl-3-hydroxy-decanoyl-ACP hydro-lyase, EC 4.2.1.59
   8-methyl-3-hydroxy-decanoyl-ACP => 8-methyl-trans-dec-2-enoyl-ACP + H2O  (cytosol)

38. 8-methyl-trans-dec-2-enoyl-ACPNAD+ oxidoreductase (A-specific), EC 1.3.1.9
   8-methyl-trans-dec-2-enoyl-ACP + H+ + NADH => 8-methyl-decanoyl-ACP + NAD+  (cytosol)
   Genes: U7Y_RS06420

39. 8-methyl-decanoyl-ACPmalonyl-[acyl-carrier-protein] C-acyltransferase (decarboxylating), EC 2.3.1.41
   8-methyl-decanoyl-ACP + H+ + Malonyl-[acyl-carrier protein] => 10-methyl-3-oxo-dodecanoyl-ACP + acyl carrier protein + CO2  (cytosol)
   Genes: U7Y_RS06290 and U7Y_RS06285

40. 10-methyl-3-oxo-dodecanoyl-ACPNADP+ oxidoreductase, EC 1.1.1.100
   10-methyl-3-oxo-dodecanoyl-ACP + H+ + NADPH <=> 10-methyl-3-hydroxy-dodecanoyl-ACP + NADP+  (cytosol)
   Genes: U7Y_RS07500

41. 10-methyl-3-hydroxy-dodecanoyl-ACP hydro-lyase, EC 4.2.1.59
   10-methyl-3-hydroxy-dodecanoyl-ACP => 10-methyl-trans-dodec-2-enoyl-ACP + H2O  (cytosol)

42. 10-methyl-trans-dodec-2-enoyl-ACPNAD+ oxidoreductase (A-specific), EC 1.3.1.9
   10-methyl-trans-dodec-2-enoyl-ACP + H+ + NADH => 10-methyl-dodecanoyl-ACP + NAD+  (cytosol)
   Genes: U7Y_RS06420

43. 10-methyl-dodecanoyl-ACPmalonyl-[acyl-carrier-protein] C-acyltransferase (decarboxylating), EC 2.3.1.41
   10-methyl-dodecanoyl-ACP + H+ + Malonyl-[acyl-carrier protein] => 12-methyl-3-oxo-tetra-decanoyl-ACP + acyl carrier protein + CO2  (cytosol)
   Genes: U7Y_RS06285 and U7Y_RS06290

44. 12-methyl-3-oxo-tetra-decanoyl-ACPNADP+ oxidoreductase, EC 1.1.1.100
   12-methyl-3-oxo-tetra-decanoyl-ACP + H+ + NADPH <=> 12-methyl-3-hydroxy-tetra-decanoyl-ACP + NADP+  (cytosol)
   Genes: U7Y_RS07500

45. 12-methyl-3-hydroxy-tetra-decanoyl-ACP hydro-lyase, EC 4.2.1.59
   12-methyl-3-hydroxy-tetra-decanoyl-ACP => 12-methyl-trans-tetra-dec-2-enoyl-ACP + H2O  (cytosol)

46. 12-methyl-trans-tetra-dec-2-enoyl-ACPNAD+ oxidoreductase (A-specific), EC 1.3.1.9
   12-methyl-trans-tetra-dec-2-enoyl-ACP + H+ + NADH => 12-methyl-tetra-decanoyl-ACP + NAD+  (cytosol)
   Genes: U7Y_RS06420

47. 12-methyl-tetra-decanoyl-ACPmalonyl-[acyl-carrier-protein] C-acyltransferase (decarboxylating), EC 2.3.1.41
   12-methyl-tetra-decanoyl-ACP + H+ + Malonyl-[acyl-carrier protein] => 14-methyl-3-oxo-hexa-decanoyl-ACP + acyl carrier protein + CO2  (cytosol)
   Genes: U7Y_RS06290 and U7Y_RS06285

48. 14-methyl-3-oxo-hexa-decanoyl-ACPNADP+ oxidoreductase, EC 1.1.1.100
   14-methyl-3-oxo-hexa-decanoyl-ACP + H+ + NADPH <=> 14-methyl-3-hydroxy-hexa-decanoyl-ACP + NADP+  (cytosol)
   Genes: U7Y_RS07500

49. 14-methyl-3-hydroxy-hexa-decanoyl-ACP hydro-lyase, EC 4.2.1.59
   14-methyl-3-hydroxy-hexa-decanoyl-ACP => 14-methyl-trans-hexa-dec-2-enoyl-ACP + H2O  (cytosol)

50. 14-methyl-trans-hexa-dec-2-enoyl-ACPNAD+ oxidoreductase (A-specific), EC 1.3.1.9
   14-methyl-trans-hexa-dec-2-enoyl-ACP + H+ + NADH => 14-methyl-hexa-decanoyl-ACP + NAD+  (cytosol)
   Genes: U7Y_RS06420

51. acyl-CoA dehydrogenase (octanoyl-CoA), reversed, EC 1.3.8.7, 1.3.8.8
   H+ + NADH + trans-Oct-2-enoyl-CoA => NAD+ + Octanoyl-CoA (n-C8:0CoA)  (cytosol)
   Genes: U7Y_RS13145 or U7Y_RS16025

52. acyl-CoA dehydrogenase (decanoyl-CoA), reversed, EC 1.3.8.7, 1.3.8.8
   trans-Dec-2-enoyl-CoA + H+ + NADH => Decanoyl-CoA (n-C10:0CoA) + NAD+  (cytosol)
   Genes: U7Y_RS13145 or U7Y_RS16025

53. acyl-CoA dehydrogenase (dodecanoyl-CoA), reversed, EC 1.3.8.7, 1.3.8.8
   trans-Dodec-2-enoyl-CoA + H+ + NADH => Dodecanoyl-CoA (n-C12:0CoA) + NAD+  (cytosol)
   Genes: U7Y_RS13145 or U7Y_RS16025

54. acyl-CoA dehydrogenase (tetradecanoyl-CoA), reversed, EC 1.3.8.7, 1.3.8.8
   H+ + NADH + trans-Tetradec-2-enoyl-CoA => NAD+ + Tetradecanoyl-CoA (n-C14:0CoA)  (cytosol)
   Genes: U7Y_RS13145 or U7Y_RS16025

55. acyl-CoA dehydrogenase (hexadecanoyl-CoA), irreversible, EC 1.3.8.7, 1.3.8.8
   H+ + trans-Hexadec-2-enoyl-CoA + NADH => NAD+ + Palmitoyl-CoA (n-C16:0CoA)  (cytosol)
   Genes: U7Y_RS13145 or U7Y_RS16025

56. 10-methyl-trans-undec-2-enoyl-ACPNAD+ oxidoreductase (A-specific), EC 1.3.1.9
   10-methyl-trans-undec-2-enoyl-ACP + H+ + NADH => 10-methyl-undecanoyl-ACP + NAD+  (cytosol)
   Genes: U7Y_RS06420

57. 10-methyl-undecanoyl-ACPmalonyl-[acyl-carrier-protein] C-acyltransferase (decarboxylating), EC 2.3.1.41
   10-methyl-undecanoyl-ACP + H+ + Malonyl-[acyl-carrier protein] => 12-methyl-3-oxo-tridecanoyl-ACP + acyl carrier protein + CO2  (cytosol)
   Genes: U7Y_RS06285 and U7Y_RS06290

58. 12-methyl-3-oxo-tridecanoyl-ACPNADP+ oxidoreductase, EC 1.1.1.100
   12-methyl-3-oxo-tridecanoyl-ACP + H+ + NADPH <=> 12-methyl-3-hydroxy-tridecanoyl-ACP + NADP+  (cytosol)
   Genes: U7Y_RS07500

59. 12-methyl-trans-tridec-2-enoyl-ACPNAD+ oxidoreductase (A-specific), EC 1.3.1.9
   12-methyl-trans-tridec-2-enoyl-ACP + H+ + NADH => 12-methyl-tridecanoyl-ACP + NAD+  (cytosol)
   Genes: U7Y_RS06420

60. 12-methyl-tridecanoyl-ACPmalonyl-[acyl-carrier-protein] C-acyltransferase (decarboxylating), EC 2.3.1.41
   12-methyl-tridecanoyl-ACP + H+ + Malonyl-[acyl-carrier protein] => 14-methyl-3-oxo-pentadecanoyl-ACP + acyl carrier protein + CO2  (cytosol)
   Genes: U7Y_RS06285 and U7Y_RS06290

61. 14-methyl-3-oxo-pentadecanoyl-ACPNADP+ oxidoreductase, EC 1.1.1.100
   14-methyl-3-oxo-pentadecanoyl-ACP + H+ + NADPH <=> 14-methyl-3-hydroxy-pentadecanoyl-ACP + NADP+  (cytosol)
   Genes: U7Y_RS07500

62. 14-methyl-trans-pentadec-2-enoyl-ACPNAD+ oxidoreductase (A-specific), EC 1.3.1.9
   14-methyl-trans-pentadec-2-enoyl-ACP + H+ + NADH => 14-methyl-pentadecanoyl-ACP + NAD+  (cytosol)
   Genes: U7Y_RS06420

63. 4-methyl-trans-pent-2-enoyl-ACPNAD+ oxidoreductase (A-specific), EC 1.3.1.9
   4-methyl-trans-pent-2-enoyl-ACP + H+ + NADH => 4-methyl-pentanoyl-ACP + NAD+  (cytosol)
   Genes: U7Y_RS06420

64. 4-methyl-pentanoyl-ACPmalonyl-[acyl-carrier-protein] C-acyltransferase (decarboxylating), EC 2.3.1.41
   4-methyl-pentanoyl-ACP + H+ + Malonyl-[acyl-carrier protein] => 6-methyl-3-oxo-heptanoyl-ACP + acyl carrier protein + CO2  (cytosol)
   Genes: U7Y_RS06290 and U7Y_RS06285

65. 6-methyl-3-oxo-heptanoyl-ACPNADP+ oxidoreductase, EC 1.1.1.100
   6-methyl-3-oxo-heptanoyl-ACP + H+ + NADPH <=> 6-methyl-3-hydroxy-heptanoyl-ACP + NADP+  (cytosol)
   Genes: U7Y_RS07500

66. 6-methyl-trans-hept-2-enoyl-ACPNAD+ oxidoreductase (A-specific), EC 1.3.1.9
   6-methyl-trans-hept-2-enoyl-ACP + H+ + NADH => 6-methyl-heptanoyl-ACP + NAD+  (cytosol)
   Genes: U7Y_RS06420

67. 6-methyl-heptanoyl-ACPmalonyl-[acyl-carrier-protein] C-acyltransferase (decarboxylating), EC 2.3.1.41
   6-methyl-heptanoyl-ACP + H+ + Malonyl-[acyl-carrier protein] => 8-methyl-3-oxo-nonanoyl-ACP + acyl carrier protein + CO2  (cytosol)
   Genes: U7Y_RS06285 and U7Y_RS06290

68. 8-methyl-3-oxo-nonanoyl-ACPNADP+ oxidoreductase, EC 1.1.1.100
   8-methyl-3-oxo-nonanoyl-ACP + H+ + NADPH <=> 8-methyl-3-hydroxy-nonanoyl-ACP + NADP+  (cytosol)
   Genes: U7Y_RS07500

69. 8-methyl-trans-non-2-enoyl-ACPNAD+ oxidoreductase (A-specific), EC 1.3.1.9
   8-methyl-trans-non-2-enoyl-ACP + H+ + NADH => 8-methyl-nonanoyl-ACP + NAD+  (cytosol)
   Genes: U7Y_RS06420

70. 8-methyl-nonanoyl-ACPmalonyl-[acyl-carrier-protein] C-acyltransferase (decarboxylating), EC 2.3.1.41
   8-methyl-nonanoyl-ACP + H+ + Malonyl-[acyl-carrier protein] => 10-methyl-3-oxo-undecanoyl-ACP + acyl carrier protein + CO2  (cytosol)
   Genes: U7Y_RS06285 and U7Y_RS06290

71. 10-methyl-3-oxo-undecanoyl-ACPNADP+ oxidoreductase, EC 1.1.1.100
   10-methyl-3-oxo-undecanoyl-ACP + H+ + NADPH <=> 10-methyl-3-hydroxy-undecanoyl-ACP + NADP+  (cytosol)
   Genes: U7Y_RS07500

72. 2-Methylprop-2-enoyl-CoA (2-Methylbut-2-enoyl-CoA), EC 4.2.1.17
   2-methylcrotonoyl-CoA(4-) + H2O <=> (2S,3S)-3-hydroxy-2-methylbutanoyl-CoA(4-)  (cytosol)
   Genes: U7Y_RS16305

73. 3-hydroxyacyl-CoA dehydrogenase (2-Methylacetoacetyl-CoA), EC 1.1.1.35
   (2S,3S)-3-hydroxy-2-methylbutanoyl-CoA(4-) + NAD+ <=> 2-methylacetoacetyl-CoA(4-) + H+ + NADH  (cytosol)
   Genes: U7Y_RS16305 and (U7Y_RS16305 or U7Y_RS13450)

74. Fatty-Acid- Coenzyme A Ligase (Tetradecanoate), EC 6.2.1.3
   ATP + CoA + tetradecanoate (n-C14:0) => AMP + Diphosphate + Tetradecanoyl-CoA (n-C14:0CoA)  (cytosol)
   Genes: U7Y_RS16315 or U7Y_RS16045 or U7Y_RS04395

75. C160 Fatty Acid Activation, EC 6.2.1.3
   ATP + CoA + Hexadecanoate (n-C16:0) => AMP + Palmitoyl-CoA (n-C16:0CoA) + Diphosphate  (cytosol)
   Genes: U7Y_RS16315 or U7Y_RS16045 or U7Y_RS04395

76. Fatty-Acid- Coenzyme A Ligase (Hexadecenoate)
   ATP + CoA + Hexadecenoate (n-C16:1) <=> AMP + Hexadecenoyl-CoA (n-C16:1CoA) + Diphosphate  (cytosol)
   Genes: U7Y_RS04395 or U7Y_RS16045 or U7Y_RS16315

77. C180 Fatty Acid Activation, EC 6.2.1.3
   ATP + CoA + octadecanoate (n-C18:0) => AMP + Diphosphate + Stearoyl-CoA (n-C18:0CoA)  (cytosol)
   Genes: U7Y_RS16045 or U7Y_RS04395 or U7Y_RS16315

78. C181 Fatty Acid Activation, EC 6.2.1.3
   ATP + CoA + octadecenoate (n-C18:1) => AMP + Octadecenoyl-CoA (n-C18:1CoA) + Diphosphate  (cytosol)
   Genes: U7Y_RS16315 or U7Y_RS04395 or U7Y_RS16045

79. fatty-acid--CoA ligase (ANTEISO15), EC 6.2.1.3
   ATP + CoA + Fatty acid (Anteiso-C15:0) <=> fa4coa,Anteiso-C15:0 CoA Anteisopentadecanoyl-CoA + AMP + Diphosphate  (cytosol)
   Genes: U7Y_RS16315 or U7Y_RS04395 or U7Y_RS16045

80. fatty-acid--CoA ligase (ANTEISO17), EC 6.2.1.3
   ATP + CoA + Fatty acid (Anteiso-C17:0) <=> fa12coa,Anteiso-C17:0 CoA Anteisoheptadecanoyl-CoA + AMP + Diphosphate  (cytosol)
   Genes: U7Y_RS16045 or U7Y_RS04395 or U7Y_RS16315

81. fatty-acid--CoA ligase (ISO14), EC 6.2.1.3
   ATP + CoA + Fatty acid (Iso-C14:0) <=> AMP + fa1coa,Iso-C14:0 CoA Isotetradecanoyl-CoA + Diphosphate  (cytosol)
   Genes: U7Y_RS16045 or U7Y_RS04395 or U7Y_RS16315

82. fatty-acid--CoA ligase (ISO15), EC 6.2.1.3
   ATP + CoA + Fatty acid (Iso-C15:0) <=> AMP + fa3coa,Iso-C15:0 CoA Isopentadecanoyl-CoA + Diphosphate  (cytosol)
   Genes: U7Y_RS16315 or U7Y_RS04395 or U7Y_RS16045

83. fatty-acid--CoA ligase (ISO16), EC 6.2.1.3
   ATP + CoA + Fatty acid (iso-C16:0) <=> AMP + fa6coa,Iso-C16:0 CoA Isohexadecanoyl-CoA + Diphosphate  (cytosol)
   Genes: U7Y_RS04395 or U7Y_RS16045 or U7Y_RS16315

84. fatty-acid--CoA ligase (ISO17), EC 6.2.1.3
   ATP + CoA + Fatty acid (Iso-C17:0) <=> AMP + fa11coa, Iso-C17:0 CoA Isoheptadecanoyl-CoA + Diphosphate  (cytosol)
   Genes: U7Y_RS16045 or U7Y_RS04395 or U7Y_RS16315

85. 3-hydroxyacyl-CoA dehydrogenase (acetoacetyl-CoA), EC 1.1.1.35
   Acetoacetyl-CoA + H+ + NADH <=> (S)-3-hydroxybutanoyl-CoA(4-) + NAD+  (cytosol)
   Genes: U7Y_RS16305 and (U7Y_RS13450 or U7Y_RS16305)

86. 3-hydroxyacyl-CoA dehydrogenase (3-oxohexanoyl-CoA), EC 1.1.1.35
   3-Oxohexanoyl-CoA + H+ + NADH <=> (S)-3-Hydroxyhexanoyl-CoA + NAD+  (cytosol)
   Genes: U7Y_RS16305 and (U7Y_RS16305 or U7Y_RS13450)

87. 3-hydroxyacyl-CoA dehydrogenase (3-oxooctanoyl-CoA), EC 1.1.1.35
   3-Oxooctanoyl-CoA + H+ + NADH <=> (S)-3-Hydroxyoctanoyl-CoA + NAD+  (cytosol)
   Genes: U7Y_RS16305 and (U7Y_RS13450 or U7Y_RS16305)

88. 3-hydroxyacyl-CoA dehydrogenase (3-oxodecanoyl-CoA), EC 1.1.1.35
   3-Oxodecanoyl-CoA + H+ + NADH <=> (S)-3-Hydroxydecanoyl-CoA + NAD+  (cytosol)
   Genes: U7Y_RS16305 and (U7Y_RS13450 or U7Y_RS16305)

89. 3-hydroxyacyl-CoA dehydrogenase (3-oxododecanoyl-CoA), EC 1.1.1.35
   3-Oxododecanoyl-CoA + H+ + NADH <=> (S)-3-Hydroxydodecanoyl-CoA + NAD+  (cytosol)
   Genes: (U7Y_RS16305 or U7Y_RS13450) and U7Y_RS16305

90. 3-hydroxyacyl-CoA dehydrogenase (3-oxotetradecanoyl-CoA), EC 1.1.1.35
   3-Oxotetradecanoyl-CoA + H+ + NADH <=> (S)-3-Hydroxytetradecanoyl-CoA + NAD+  (cytosol)
   Genes: (U7Y_RS16305 or U7Y_RS13450) and U7Y_RS16305

91. 3-hydroxyacyl-CoA dehydrogenase (3-oxohexadecanoyl-CoA), EC 1.1.1.35
   3-oxopalmitoyl-CoA(4-) + H+ + NADH <=> (S)-3-Hydroxyhexadecanoyl-CoA + NAD+  (cytosol)
   Genes: (U7Y_RS13450 or U7Y_RS16305) and U7Y_RS16305

92. 3-hydroxyadipyl-CoA dehydrogenase (NADH), EC 1.1.1.35
   (3S)-3-Hydroxyadipyl-CoA + NAD+ => H+ + NADH + 3-Oxoadipyl-CoA  (cytosol)
   Genes: (U7Y_RS13450 or U7Y_RS16305) and U7Y_RS16305

93. beta-ketoacyl-ACP synthase, EC 2.3.1.41
   Acetyl-ACP + H+ + Malonyl-[acyl-carrier protein] => acyl carrier protein + Acetoacetyl-ACP + CO2  (cytosol)
   Genes: U7Y_RS06285 and U7Y_RS06290

94. 3-oxoacyl-[acyl-carrier-protein] reductase (n-C4:0), EC 1.1.1.100
   Acetoacetyl-ACP + H+ + NADPH <=> (3R)-3-Hydroxyacyl-[acyl-carrier protein] + NADP+  (cytosol)
   Genes: U7Y_RS07500

95. 3-hydroxyacyl-[acyl-carrier-protein] dehydratase (n-C4:0), EC 4.2.1.59
   (3R)-3-Hydroxyacyl-[acyl-carrier protein] => But-2-enoyl-[acyl-carrier protein] + H2O  (cytosol)

96. enoyl-[acyl-carrier-protein] reductase (NADH) (n-C4:0), EC 1.3.1.9
   But-2-enoyl-[acyl-carrier protein] + H+ + NADH => Butyryl-ACP (n-C4:0ACP) + NAD+  (cytosol)
   Genes: U7Y_RS06420

97. 3-oxoacyl-[acyl-carrier-protein] synthase (n-C6:0), EC 2.3.1.41
   Butyryl-ACP (n-C4:0ACP) + H+ + Malonyl-[acyl-carrier protein] => 3-Oxohexanoyl-[acyl-carrier protein] + acyl carrier protein + CO2  (cytosol)
   Genes: U7Y_RS06285 and U7Y_RS06290

98. 3-oxoacyl-[acyl-carrier-protein] reductase (n-C6:0), EC 1.1.1.100
   3-Oxohexanoyl-[acyl-carrier protein] + H+ + NADPH <=> (R)-3-Hydroxyhexanoyl-[acyl-carrier protein] + NADP+  (cytosol)
   Genes: U7Y_RS07500

99. 3-hydroxyacyl-[acyl-carrier-protein] dehydratase (n-C6:0), EC 4.2.1.59
   (R)-3-Hydroxyhexanoyl-[acyl-carrier protein] => H2O + trans-Hex-2-enoyl-[acyl-carrier protein]  (cytosol)

100. enoyl-[acyl-carrier-protein] reductase (NADH) (n-C6:0), EC 1.3.1.9
   H+ + NADH + trans-Hex-2-enoyl-[acyl-carrier protein] => Hexanoyl-ACP (n-C6:0ACP) + NAD+  (cytosol)
   Genes: U7Y_RS06420

101. 3-oxoacyl-[acyl-carrier-protein] synthase (n-C8:0), EC 2.3.1.41
   H+ + Hexanoyl-ACP (n-C6:0ACP) + Malonyl-[acyl-carrier protein] => 3-Oxooctanoyl-[acyl-carrier protein] + acyl carrier protein + CO2  (cytosol)
   Genes: U7Y_RS06285 and U7Y_RS06290

102. 3-oxoacyl-[acyl-carrier-protein] reductase (n-C8:0), EC 1.1.1.100
   3-Oxooctanoyl-[acyl-carrier protein] + H+ + NADPH <=> (R)-3-Hydroxyoctanoyl-[acyl-carrier protein] + NADP+  (cytosol)
   Genes: U7Y_RS07500

103. 3-hydroxyacyl-[acyl-carrier-protein] dehydratase (n-C8:0), EC 4.2.1.59
   (R)-3-Hydroxyoctanoyl-[acyl-carrier protein] => H2O + trans-Oct-2-enoyl-[acyl-carrier protein]  (cytosol)

104. enoyl-[acyl-carrier-protein] reductase (NADH) (n-C8:0), EC 1.3.1.9
   H+ + NADH + trans-Oct-2-enoyl-[acyl-carrier protein] => NAD+ + Octanoyl-ACP (n-C8:0ACP)  (cytosol)
   Genes: U7Y_RS06420

105. 3-oxoacyl-[acyl-carrier-protein] synthase (n-C10:0), EC 2.3.1.41
   H+ + Malonyl-[acyl-carrier protein] + Octanoyl-ACP (n-C8:0ACP) => 3-Oxodecanoyl-[acyl-carrier protein] + acyl carrier protein + CO2  (cytosol)
   Genes: U7Y_RS06290 and U7Y_RS06285

106. 3-oxoacyl-[acyl-carrier-protein] reductase (n-C10:0), EC 1.1.1.100
   3-Oxodecanoyl-[acyl-carrier protein] + H+ + NADPH <=> (R)-3-Hydroxydecanoyl-[acyl-carrier protein] + NADP+  (cytosol)
   Genes: U7Y_RS07500

107. 3-hydroxyacyl-[acyl-carrier-protein] dehydratase (n-C10:0), EC 4.2.1.59
   (R)-3-Hydroxydecanoyl-[acyl-carrier protein] => H2O + trans-Dec-2-enoyl-[acyl-carrier protein]  (cytosol)

108. enoyl-[acyl-carrier-protein] reductase (NADH) (n-C10:0), EC 1.3.1.9
   H+ + NADH + trans-Dec-2-enoyl-[acyl-carrier protein] => Decanoyl-ACP (n-C10:0ACP) + NAD+  (cytosol)
   Genes: U7Y_RS06420

109. 3-oxoacyl-[acyl-carrier-protein] synthase (n-C12:0), EC 2.3.1.41
   Decanoyl-ACP (n-C10:0ACP) + H+ + Malonyl-[acyl-carrier protein] => 3-Oxododecanoyl-[acyl-carrier protein] + acyl carrier protein + CO2  (cytosol)
   Genes: U7Y_RS06285 and U7Y_RS06290

110. 3-oxoacyl-[acyl-carrier-protein] reductase (n-C12:0), EC 1.1.1.100
   3-Oxododecanoyl-[acyl-carrier protein] + H+ + NADPH <=> (R)-3-Hydroxydodecanoyl-[acyl-carrier protein] + NADP+  (cytosol)
   Genes: U7Y_RS07500

111. 3-hydroxyacyl-[acyl-carrier-protein] dehydratase (n-C12:0), EC 4.2.1.59
   (R)-3-Hydroxydodecanoyl-[acyl-carrier protein] => H2O + trans-Dodec-2-enoyl-[acyl-carrier protein]  (cytosol)

112. enoyl-[acyl-carrier-protein] reductase (NADH) (n-C12:0), EC 1.3.1.9
   H+ + NADH + trans-Dodec-2-enoyl-[acyl-carrier protein] => Dodecanoyl-ACP (n-C12:0ACP) + NAD+  (cytosol)
   Genes: U7Y_RS06420

113. 3-oxoacyl-[acyl-carrier-protein] synthase (n-C14:0), EC 2.3.1.41
   Dodecanoyl-ACP (n-C12:0ACP) + H+ + Malonyl-[acyl-carrier protein] => 3-Oxotetradecanoyl-[acyl-carrier protein] + acyl carrier protein + CO2  (cytosol)
   Genes: U7Y_RS06290 and U7Y_RS06285

114. 3-oxoacyl-[acyl-carrier-protein] reductase (n-C14:0), EC 1.1.1.100
   3-Oxotetradecanoyl-[acyl-carrier protein] + H+ + NADPH <=> (R)-3-Hydroxytetradecanoyl-[acyl-carrier protein] + NADP+  (cytosol)
   Genes: U7Y_RS07500

115. 3-hydroxyacyl-[acyl-carrier-protein] dehydratase (n-C14:0), EC 4.2.1.59
   (R)-3-Hydroxytetradecanoyl-[acyl-carrier protein] => H2O + trans-Tetradec-2-enoyl-[acyl-carrier protein]  (cytosol)

116. enoyl-[acyl-carrier-protein] reductase (NADH) (n-C14:0), EC 1.3.1.9
   H+ + NADH + trans-Tetradec-2-enoyl-[acyl-carrier protein] => Myristoyl-ACP (n-C14:0ACP) + NAD+  (cytosol)
   Genes: U7Y_RS06420

117. 3-oxoacyl-[acyl-carrier-protein] synthase (n-C16:0), EC 2.3.1.41
   H+ + Malonyl-[acyl-carrier protein] + Myristoyl-ACP (n-C14:0ACP) => 3-Oxohexadecanoyl-[acyl-carrier protein] + acyl carrier protein + CO2  (cytosol)
   Genes: U7Y_RS06285 and U7Y_RS06290

118. 3-oxoacyl-[acyl-carrier-protein] reductase (n-C16:0), EC 1.1.1.100
   3-Oxohexadecanoyl-[acyl-carrier protein] + H+ + NADPH <=> R-3-hydroxypalmitoyl-[acyl-carrier protein] + NADP+  (cytosol)
   Genes: U7Y_RS07500

119. 3-hydroxyacyl-[acyl-carrier-protein] dehydratase (n-C16:0), EC 4.2.1.59
   R-3-hydroxypalmitoyl-[acyl-carrier protein] => H2O + trans-Hexadec-2-enoyl-[acyl-carrier protein]  (cytosol)

120. enoyl-[acyl-carrier-protein] reductase (NADH) (n-C16:0), EC 1.3.1.9
   H+ + NADH + trans-Hexadec-2-enoyl-[acyl-carrier protein] => NAD+ + Palmitoyl-ACP (n-C16:0ACP)  (cytosol)
   Genes: U7Y_RS06420

121. 3-oxoacyl-[acyl-carrier-protein] synthase (n-C18:0), EC 2.3.1.41
   H+ + Malonyl-[acyl-carrier protein] + Palmitoyl-ACP (n-C16:0ACP) => 3-Oxooctadecanoyl-[acyl-carrier protein] + acyl carrier protein + CO2  (cytosol)
   Genes: U7Y_RS06290 and U7Y_RS06285

122. 3-oxoacyl-[acyl-carrier-protein] reductase (n-C18:0), EC 1.1.1.100
   3-Oxooctadecanoyl-[acyl-carrier protein] + H+ + NADPH <=> (R)-3-Hydroxyoctadecanoyl-[acyl-carrier protein] + NADP+  (cytosol)
   Genes: U7Y_RS07500

123. 3-hydroxyacyl-[acyl-carrier-protein] dehydratase (n-C18:0), EC 4.2.1.59
   (R)-3-Hydroxyoctadecanoyl-[acyl-carrier protein] => H2O + trans-octadec-2-enoyl-[acyl-carrier protein]  (cytosol)

124. enoyl-[acyl-carrier-protein] reductase (NADH) (n-C18:0), EC 1.3.1.9
   H+ + NADH + trans-octadec-2-enoyl-[acyl-carrier protein] => NAD+ + Octadecanoyl-ACP (n-C18:0ACP)  (cytosol)
   Genes: U7Y_RS06420

Genes: U7Y_RS07500, U7Y_RS06290, U7Y_RS06285, U7Y_RS13145, U7Y_RS16025, U7Y_RS06420, U7Y_RS16305, U7Y_RS16315, U7Y_RS16045, U7Y_RS04395, U7Y_RS13450

Subsystem: Fatty acid synthesis